AGORA2 Escherichia coli BW2952: N-glycan degradation
Organism: Escherichia coli BW2952
6 reactions and 5 genes.

1. CMP-N-acetylneuraminate:alpha-N-acetylneuraminyl-2,3-beta-D-galactoside alpha-2,8-N-acetylneuraminyltransferase
   CMP-N-acetyl-beta-neuraminate(2-) + alpha-N-acetylneuraminosyl-(2->3)-beta-D-galactosyl-(1->4)-beta-D-glucosylceramide(1-) <=> CMP + GD3 + H+  (cytosol)
   Genes: BWG_RS01710

2. CMP-N-acetylneuraminate:alpha-N-acetylneuraminyl-2,3-beta-D-galactoside alpha-2,8-N-acetylneuraminyltransferase
   alpha-N-Acetylneuraminyl-2,3-beta-D-galactosyl-R + CMP-N-acetyl-beta-neuraminate(2-) <=> alpha-N-Acetylneuraminyl-2,8-alpha-N-acetylneuraminyl-2,3-beta-D- galactosyl-R + CMP + H+  (cytosol)
   Genes: BWG_RS01710

3. Acylneuraminyl hydrolase
   N-acetylneuraminate + GT1b <=> GQ1 + H2O  (cytosol)
   Genes: WP_000871504.1

4. Acylneuraminyl hydrolase
   N-acetylneuraminate + D-galactosyl-N-acylsphingosine + H+ <=> N-Acetylneuraminyl-Galactosylceramide + H2O  (cytosol)
   Genes: WP_000871504.1

5. D-Galactosyl-N-acetyl-D-galactosaminyl-(N-acetylneuraminyl)-D- galactosyl-D-glucosylceramide galactohydrolase
   ganglioside GM1 + H2O <=> N-Acetyl-D-galactosaminyl-1,4-beta-N-acetylneuraminyl-2,3-alpha-D- galactosyl-1,4-beta-D-glucosylceramide + D-Galactose  (cytosol)
   Genes: BWG_RS20755

6. UDP-alpha-D-galactose:D-galactosyl-(1->4)-beta-D-glucosyl-R 3-beta-galactosyltransferase
   D-Galactosyl-1,4-beta-D-glucosyl-R + UDP-D-galactose(2-) <=> D-Galactosyl-1,3-beta-D-galactosyl-1,4-beta-D-glucosyl-R + H+ + UDP  (cytosol)
   Genes: WP_000139654.1 or BWG_RS00920

Genes: BWG_RS01710, WP_000871504.1, BWG_RS20755, WP_000139654.1, BWG_RS00920